Generated by homology with MetaCyc database (JunGeng/Microbiota-D3): L-ornithine biosynthesis II
Organism: Phocaeicola dorei DSM 17855
3 reactions and 3 genes.

1. ornithine aminotransferase;ornithine delta-transaminase;ornithine delta-aminotransferase;ornithine-delta-aminotransferase, EC 2.6.1.13
   2-oxoglutarate + L-ornithine <=> L-glutamate + L-glutamate-5-semialdehyde  (system)
   Genes: rocD

2. glutamate 5-kinase;gamma-glutamyl kinase, EC 2.7.2.11
   ATP + L-glutamate => ADP + gamma-L-glutamyl 5-phosphate  (system)
   Genes: proB

3. glutamate-5-semialdehyde dehydrogenase;gamma-glutamyl phosphate reductase, EC 1.2.1.41
   gamma-L-glutamyl 5-phosphate + NADPH + H+ => L-glutamate-5-semialdehyde + NADP+ + phosphate  (system)
   Genes: GKD17_RS18905